Pathway: Terpenoid backbone biosynthesis - Bacillus subtilis PY79
KEGG pathway bsp00900
Organism: Bacillus subtilis PY79 (Prokaryotes > Bacteria > Bacilli > Bacillus)
Projected from a reference pathway through KEGG orthologs, so not all of it need apply to this organism.
Only part of this genome's gene assignments is listed here.
Class: Metabolism > Metabolism of terpenoids and polyketides

[C5 isoprenoid biosynthesis, non-mevalonate pathway (module M00096, complete in this genome)]
(1) D-Glyceraldehyde 3-phosphate + Pyruvate <=> 1-Deoxy-D-xylulose 5-phosphate. Pyruvate + D-Glyceraldehyde 3-phosphate <=> 1-Deoxy-D-xylulose 5-phosphate + CO2 (R05636, EC 2.2.1.7). Catalysed by 1-deoxy-D-xylulose-5-phosphate synthase: U712_11845.
(2) 1-Deoxy-D-xylulose 5-phosphate => 2-C-Methyl-D-erythritol 4-phosphate. 2-C-Methyl-D-erythritol 4-phosphate + NADP+ <=> 1-Deoxy-D-xylulose 5-phosphate + NADPH + H+ (R05688, EC 1.1.1.267). Catalysed by 1-deoxy-D-xylulose-5-phosphate reductoisomerase: U712_08690.
(3) 2-C-Methyl-D-erythritol 4-phosphate => 4-(Cytidine 5'-diphospho)-2-C-methyl-D-erythritol. 2-C-Methyl-D-erythritol 4-phosphate + CTP <=> 4-(Cytidine 5'-diphospho)-2-C-methyl-D-erythritol + Diphosphate (R05633, EC 2.7.7.60). Catalysed by 2-C-methyl-D-erythritol 4-phosphate cytidylyltransferase: U712_00460.
(4) 4-(Cytidine 5'-diphospho)-2-C-methyl-D-erythritol => 2-Phospho-4-(cytidine 5'-diphospho)-2-C-methyl-D-erythritol. 4-(Cytidine 5'-diphospho)-2-C-methyl-D-erythritol + ATP <=> 2-Phospho-4-(cytidine 5'-diphospho)-2-C-methyl-D-erythritol + ADP (R05634, EC 2.7.1.148). Catalysed by 4-diphosphocytidyl-2-C-methyl-D-erythritol kinase: U712_00235.
(5) 2-Phospho-4-(cytidine 5'-diphospho)-2-C-methyl-D-erythritol => 2-C-Methyl-D-erythritol 2,4-cyclodiphosphate. 2-Phospho-4-(cytidine 5'-diphospho)-2-C-methyl-D-erythritol <=> 2-C-Methyl-D-erythritol 2,4-cyclodiphosphate + CMP (R05637, EC 4.6.1.12). Catalysed by 2-C-methyl-D-erythritol 2,4-cyclodiphosphate synthase: U712_00465.
(6) 2-C-Methyl-D-erythritol 2,4-cyclodiphosphate => 1-Hydroxy-2-methyl-2-butenyl 4-diphosphate. 2-C-Methyl-D-erythritol 2,4-cyclodiphosphate + 2 Reduced ferredoxin <=> 1-Hydroxy-2-methyl-2-butenyl 4-diphosphate + H2O + 2 Oxidized ferredoxin (R08689, EC 1.17.7.1). Catalysed by (E)-4-hydroxy-3-methylbut-2-enyl-diphosphate synthase: U712_12250. Alternatively: 1-Hydroxy-2-methyl-2-butenyl 4-diphosphate + H2O + Oxidized flavodoxin <=> 2-C-Methyl-D-erythritol 2,4-cyclodiphosphate + Reduced flavodoxin (R10859, EC 1.17.7.3). Catalysed by (E)-4-hydroxy-3-methylbut-2-enyl-diphosphate synthase: U712_12250.
(7) 1-Hydroxy-2-methyl-2-butenyl 4-diphosphate => Isopentenyl diphosphate. 1-Hydroxy-2-methyl-2-butenyl 4-diphosphate + 2 Reduced ferredoxin + 2 H+ <=> Isopentenyl diphosphate + 2 Oxidized ferredoxin + H2O (R05884, EC 1.17.7.4). Catalysed by 4-hydroxy-3-methylbut-2-en-1-yl diphosphate reductase: U712_12295.
(8) Isopentenyl diphosphate <=> Dimethylallyl diphosphate (R01123, EC 5.3.3.2). Catalysed by isopentenyl-diphosphate Delta-isomerase: U712_11100.

[C10-C20 isoprenoid biosynthesis, bacteria (module M00364, complete in this genome)]
(1) Dimethylallyl diphosphate + Isopentenyl diphosphate => Geranyl diphosphate. Dimethylallyl diphosphate + Isopentenyl diphosphate <=> Diphosphate + Geranyl diphosphate (R01658, EC 2.5.1.1). Catalysed by geranylgeranyl diphosphate synthase, type II: U712_11850.
(2) Geranyl diphosphate + Isopentenyl diphosphate => trans,trans-Farnesyl diphosphate. Geranyl diphosphate + Isopentenyl diphosphate <=> Diphosphate + trans,trans-Farnesyl diphosphate (R02003, EC 2.5.1.10). Catalysed by geranylgeranyl diphosphate synthase, type II: U712_11850.
(3) trans,trans-Farnesyl diphosphate + Isopentenyl diphosphate => Geranylgeranyl diphosphate. trans,trans-Farnesyl diphosphate + Isopentenyl diphosphate <=> Diphosphate + Geranylgeranyl diphosphate (R02061, EC 2.5.1.29). Catalysed by geranylgeranyl diphosphate synthase, type II: U712_11850.

[Further reactions]
* Acetyl-CoA <=> Acetoacetyl-CoA. 2 Acetyl-CoA <=> CoA + Acetoacetyl-CoA (R00238, EC 2.3.1.9). Catalysed by acetyl-CoA C-acetyltransferase: U712_05285, U712_11780.
* trans-Anhydromevalonate 5-phosphate => Isopentenyl phosphate. trans-Anhydromevalonate 5-phosphate <=> Isopentenyl phosphate + CO2 (R12895, EC 4.1.1.126). Catalysed by flavin prenyltransferase: U712_01880.
* 1-Hydroxy-2-methyl-2-butenyl 4-diphosphate => Dimethylallyl diphosphate. Dimethylallyl diphosphate + 2 Oxidized ferredoxin + H2O <=> 1-Hydroxy-2-methyl-2-butenyl 4-diphosphate + 2 Reduced ferredoxin + 2 H+ (R08210, EC 1.17.7.4). Catalysed by 4-hydroxy-3-methylbut-2-en-1-yl diphosphate reductase: U712_12295.
* trans,trans-Farnesyl diphosphate => di-trans,poly-cis-Undecaprenyl diphosphate. trans,trans-Farnesyl diphosphate + 8 Isopentenyl diphosphate <=> di-trans,poly-cis-Undecaprenyl diphosphate + 8 Diphosphate (R06447, EC 2.5.1.31). Catalysed by undecaprenyl diphosphate synthase: U712_08680.
* trans,trans-Farnesyl diphosphate => all-trans-Heptaprenyl diphosphate. trans,trans-Farnesyl diphosphate + 4 Isopentenyl diphosphate <=> all-trans-Heptaprenyl diphosphate + 4 Diphosphate (R09247, EC 2.5.1.30). Catalysed by heptaprenyl diphosphate synthase component 1: U712_11035; heptaprenyl diphosphate synthase component 2: U712_11025.

[Modules complete in this genome]
* C10-C20 isoprenoid biosynthesis, bacteria (M00364)
* C5 isoprenoid biosynthesis, non-mevalonate pathway (M00096)
